Sulfur metabolism in an organism or community that the file does not name
Subsystem of SRR9220670.asm1 (Gibbons-Lab/2021_microbiome_course_data), a genome-scale metabolic model of an organism or community that the file does not name. It holds 3 reactions and 1 gene.
The model file names no subsystems; reactions are grouped by the subsystem or pathway that their identifiers have in BiGG, VMH, KEGG or MetaCyc, so a group may be only a fragment of its pathway.

- Adenosine 5'-phosphosulfate + Reduced thioredoxin → AMP + 2 H+ + Sulfite + Oxidized thioredoxin in the cytosol. Adenosine 5'-phosphosulfate reductase; (EC 1.8.4.10), encoded by k141_60_15. KEGG R07176; MetaNetX MNXR95901.
- Methanethiol + 3 H2O + 3 NADP+ ⇌ 4 H+ + Methanesulfonate + 3 NADPH in the cytosol. Metanesulfonate reductase  NADPH2 (EC 1.8.2.2), no gene assigned. MetaNetX MNXR101743.
- 2 H+ + Adenosine 3',5'-bisphosphate + Sulfate ⇌ H2O + 3'-Phosphoadenylyl sulfate in the cytosol. PAPSSH (EC 3.6.2.2), no gene assigned. Rhea 11232, 11233; KEGG R00507; MetaNetX MNXR102378.